Faecimonas_gallistercoris_corn_gapFilled_adapted (ParkinsonLab/Chicken_microbiome): hypotaurine degradation
Organism: an organism or community that the file does not name
23 reactions and 1 gene.

- H2O + NADP + 2,5-Dioxopentanoate <-> 2 H+ + NADPH + 2-Oxoglutarate in the cytosol. 2,5-dioxopentanoate:NADP+ 5-oxidoreductase (EC 1.2.1.26), encoded by k141_318_11083_9659.
- H2O + NAD + Acetaldehyde -> 2 H+ + NADH + Acetate in the cytosol. Acetaldehyde:NAD+ oxidoreductase (EC 1.2.1.5), encoded by k141_318_11083_9659.
- 2 H+ + NADH + beta-Alanine <-> H2O + NAD + 3-Aminopropanal in the cytosol. 3-aminopropanal:NAD+ oxidoreductase (EC 1.2.1.5), encoded by k141_318_11083_9659.
- H2O + NAD + D-Glyceraldehyde -> 2 H+ + NADH + Glycerate in the cytosol. D-Glyceraldehyde:NAD+ oxidoreductase (EC 1.2.1.3, 1.1.1.70), encoded by k141_318_11083_9659.
- H2O + NADP + 4-Aminobutanal -> 2 H+ + NADPH + GABA in the cytosol. 4-Aminobutyraldehyde:NAD+ oxidoreductase (EC 1.2.1.3, 1.1.1.70), encoded by k141_318_11083_9659.
- H2O + NAD + 4-Aminobutanal -> 2 H+ + NADH + GABA in the cytosol. 4-aminobutanal:NAD+ 1-oxidoreductase (EC 1.2.1.19, 1.5.1.35), encoded by k141_318_11083_9659.
- H2O + NAD + Indoleacetaldehyde <-> 2 H+ + NADH + Indoleacetate in the cytosol. Indole-3-acetaldehyde:NAD+ oxidoreductase (EC 1.2.1.3, 1.1.1.70), encoded by k141_318_11083_9659.
- H2O + NAD + 2-Propyn-1-al <-> 2 H+ + NADH + Propynoate in the cytosol. 2-Propyn-1-al:NAD+ oxidoreductase (EC 1.2.1.3, 1.1.1.70), encoded by k141_318_11083_9659.
- 2 H2O + NAD + Glucurone -> 3 H+ + NADH + D-Glucarate in the cytosol. D-Glucuronolactone:NAD+ oxidoreductase (EC 1.2.1.3, 1.1.1.70), encoded by k141_318_11083_9659.
- H2O + NAD + 4-Trimethylammoniobutanal <-> 2 H+ + NADH + gamma-butyrobetaine in the cytosol. 4-Trimethylammoniobutanal:NAD+ 1-oxidoreductase (EC 1.2.1.3, 1.1.1.70), encoded by k141_318_11083_9659.
- H2O + NAD + Protocatechuatealdehyde <-> 2 H+ + NADH + Homoprotocatechuate in the cytosol. 3,4-Dihydroxyphenylacetaldehyde:NAD+ oxidoreductase (EC 1.2.1.29), encoded by k141_318_11083_9659.
- H2O + NAD + 3-Oxo-2-methylpropanoate <-> 2 H+ + NADH + Methylmalonate in the cytosol. (S)-Methylmalonate semialdehyde:NAD+ oxidoreductase (EC 1.2.1.3, 1.1.1.70), encoded by k141_318_11083_9659.
- H2O + NAD + Imidazole acetaldehyde <-> 2 H+ + NADH + 4-Imidazoleacetate in the cytosol. Imidazole acetaldehyde:NAD+ oxidoreductase (EC 1.2.1.3, 1.1.1.70), encoded by k141_318_11083_9659.
- H2O + NAD + 3alpha,7alpha-Dihydroxy-5beta-cholestan-26-al <-> 2 H+ + NADH + 3alpha,7alpha-Dihydroxy-5beta-cholestanate in the cytosol. 3alpha,7alpha-Dihydroxy-5beta-cholestan-26-al:NAD+ oxidoreductase (EC 1.2.1.3, 1.1.1.70), encoded by k141_318_11083_9659.
- H2O + NAD + 3,4-Dihydroxymandelaldehyde <-> 2 H+ + NADH + Dihydroxymandelic acid in the cytosol. 3,4-Dihydroxymandelaldehyde:NAD+ oxidoreductase (EC 1.2.1.5), encoded by k141_318_11083_9659.
- H2O + NAD + 3-Methoxy-4-hydroxyphenylglycolaldehyde <-> 2 H+ + NADH + Vanillylmandelic acid in the cytosol. 3-Methoxy-4-hydroxyphenylglycolaldehyde:NAD+ oxidoreductase (EC 1.2.1.5), encoded by k141_318_11083_9659.
- H2O + NAD + 5-Hydroxyindoleacetaldehyde <-> 2 H+ + NADH + 5-Hydroxyindoleacetate in the cytosol. 5-Hydroxyindoleacetaldehyde:NAD+ oxidoreductase (EC 1.2.1.3, 1.1.1.70), encoded by k141_318_11083_9659.
- H2O + NAD + N4-Acetylaminobutanal <-> 2 H+ + NADH + 4-Acetamidobutanoate in the cytosol. N4-Acetylaminobutanal:NAD+ oxidoreductase (EC 1.2.1.3, 1.1.1.70), encoded by k141_318_11083_9659.
- H2O + NAD + 2-Chloroethanal <-> 2 H+ + NADH + Chloroacetic acid in the cytosol. Chloroacetaldehyde:NAD+ oxidoreductase (EC 1.2.1.3, 1.1.1.70), encoded by k141_318_11083_9659.
- H2O + NAD + Perillaldehyde <-> 2 H+ + NADH + Perillic acid in the cytosol. Aldehyde:NAD+ oxidoreductase (EC 1.2.1.3, 1.1.1.70), encoded by k141_318_11083_9659.
- H2O + NAD + octanal <-> 2 H+ + NADH + octanoate in the cytosol. 1-octanal dehydrogenase (NAD+) (EC 1.2.1.3, 1.1.1.70), encoded by k141_318_11083_9659.
- H2O + NAD + 1-Octanal <-> 2 H+ + NADH + octanoate in the cytosol. fatty aldehyde dehydrogenase (EC 1.2.1.3, 1.1.1.70), encoded by k141_318_11083_9659.
- H2O + NAD + 3-Butyn-1-al <-> 2 H+ + NADH + 3-Butynoate in the cytosol. 3-Butyn-1-al:NAD+ oxidoreductase (EC 1.2.1.3, 1.1.1.70), encoded by k141_318_11083_9659.